KBase model GCF_000212395.1: Reactions with no subsystem (part 2 of 2)
Organism: Thermodesulfobium narugense DSM 14796
174 reactions and 128 genes.

- NADPH + H+ + 12-methyl-3-oxo-tetra-decanoyl-ACP ⇌ NADP + 12-methyl-3-hydroxy-tetra-decanoyl-ACP in the cytosol. 12-methyl-3-oxo-tetra-decanoyl-ACP:NADP+ oxidoreductase (EC 1.1.1.0), encoded by THENA_RS07345.
- 12-methyl-3-hydroxy-tetra-decanoyl-ACP → H2O + 12-methyl-trans-tetra-dec-2-enoyl-ACP in the cytosol. 12-methyl-3-hydroxy-tetra-decanoyl-ACP hydro-lyase (EC 4.2.1.0), no gene assigned.
- NADH + H+ + 12-methyl-trans-tetra-dec-2-enoyl-ACP → NAD + 12-methyl-tetra-decanoyl-ACP in the cytosol. 12-methyl-trans-tetra-dec-2-enoyl-ACP:NAD+ oxidoreductase (A-specific) (EC 1.3.1.0), encoded by THENA_RS08580.
- Malonyl-acyl-carrierprotein- + 12-methyl-tetra-decanoyl-ACP → CO2 + ACP + 14-methyl-3-oxo-hexa-decanoyl-ACP in the cytosol. 12-methyl-tetra-decanoyl-ACP:malonyl-[acyl-carrier-protein] C-acyltransferase (decarboxylating) (EC 2.3.1.0), encoded by THENA_RS07355 and THENA_RS07330.
- NADPH + H+ + 14-methyl-3-oxo-hexa-decanoyl-ACP ⇌ NADP + 14-methyl-3-hydroxy-hexa-decanoyl-ACP in the cytosol. 14-methyl-3-oxo-hexa-decanoyl-ACP:NADP+ oxidoreductase (EC 1.1.1.0), encoded by THENA_RS07345.
- 14-methyl-3-hydroxy-hexa-decanoyl-ACP → H2O + 14-methyl-trans-hexa-dec-2-enoyl-ACP in the cytosol. 14-methyl-3-hydroxy-hexa-decanoyl-ACP hydro-lyase (EC 4.2.1.0), no gene assigned.
- NADH + H+ + 14-methyl-trans-hexa-dec-2-enoyl-ACP → NAD + 14-methyl-hexa-decanoyl-ACP in the cytosol. 14-methyl-trans-hexa-dec-2-enoyl-ACP:NAD+ oxidoreductase (A-specific) (EC 1.3.1.0), encoded by THENA_RS08580.
- → DNA replication in the cytosol. DNA replication, encoded by THENA_RS04940 and THENA_RS00025 and THENA_RS00005 and THENA_RS09520 and THENA_RS00030 and THENA_RS07050 and THENA_RS01355 and THENA_RS06375 and THENA_RS00650 and THENA_RS03515 and THENA_RS06200 and THENA_RS01375.
- H2O + gly-asp-L ⇌ Glycine + L-Aspartate in the cytosol. aminopeptidase (EC 3.4.13.18), encoded by THENA_RS02645 or THENA_RS08380.
- H2O + Gly-Phe ⇌ Glycine + L-Phenylalanine in the cytosol. Gly-Phe aminopeptidase (EC 3.4.11.2), encoded by THENA_RS02645 or THENA_RS08380.
- H2O + L-alanylglycine ⇌ Glycine + L-Alanine in the cytosol. aminopeptidase (EC 3.4.13.18), encoded by THENA_RS02645 or THENA_RS08380.
- H2O + Gly-Tyr ⇌ Glycine + L-Tyrosine in the cytosol. Gly-Try aminopeptidase (EC 3.4.11.2), encoded by THENA_RS02645 or THENA_RS08380.
- H2O + Gly-Gln ⇌ Glycine + L-Glutamine in the cytosol. aminopeptidase (EC 3.4.13.18), encoded by THENA_RS02645 or THENA_RS08380.
- H2O + Gly-Cys ⇌ Glycine + L-Cysteine in the cytosol. Gly-Cys aminopeptidase (EC 3.4.11.2), encoded by THENA_RS02645 or THENA_RS08380.
- H2O + gly-glu-L ⇌ L-Glutamate + Glycine in the cytosol. methionyl aminopeptidase, encoded by THENA_RS02645 or THENA_RS08380.
- ATP + L-Glutamate + 10-Formyltetrahydrofolate → ADP + Phosphate + H+ + 10-Formyl-THF-L-glutamate in the cytosol. 10-Formyltetrahydrofolate:L-glutamate ligase (ADP-forming) (EC 6.3.2.12, 6.3.2.17), encoded by THENA_RS06840. KEGG R01654.
- H2O + ala-L-glu-L ⇌ L-Glutamate + L-Alanine in the cytosol. methionyl aminopeptidase, encoded by THENA_RS02645 or THENA_RS08380.
- 2-Oxoglutarate + 4-Hydroxy-L-glutamate ⇌ L-Glutamate + 4-Hydroxy-2-oxoglutarate in the cytosol. 4-Hydroxy-L-glutamate:2-oxoglutarate aminotransferase (EC 2.6.1.23), encoded by THENA_RS05320 and THENA_RS05540. KEGG R03266.
- L-Glutamate + H+ + L-3-Cyanoalanine → H2O + CO2 + gamma-Glutamyl-3-aminopropiononitrile in the cytosol. gamma-glutamyltranspeptidase family protein (EC 2.3.2.2), encoded by THENA_RS00250.
- H2O + ala-L-Thr-L ⇌ L-Alanine + L-Threonine in the cytosol. methionyl aminopeptidase, encoded by THENA_RS02645 or THENA_RS08380.
- H2O + Ala-Gln ⇌ L-Alanine + L-Glutamine in the cytosol. aminopeptidase (EC 3.4.13.18), encoded by THENA_RS02645 or THENA_RS08380.
- H2O + ala-L-asp-L ⇌ L-Alanine + L-Aspartate in the cytosol. aminopeptidase (EC 3.4.13.18), encoded by THENA_RS02645 or THENA_RS08380.
- H2O + Ala-His ⇌ L-Alanine + L-Histidine in the cytosol. aminopeptidase (EC 3.4.13.18), encoded by THENA_RS02645 or THENA_RS08380.
- H2O + H+ + met-L-ala-L ⇌ L-Alanine + L-Methionine in the cytosol. methionyl aminopeptidase, encoded by THENA_RS02645 or THENA_RS08380.
- H2O + Gly-Met ⇌ Glycine + L-Methionine in the cytosol. aminopeptidase (EC 3.4.13.18), encoded by THENA_RS02645 or THENA_RS08380.
- H2O + Gly-Leu ⇌ Glycine + L-Leucine in the cytosol. Gly-Leu aminopeptidase (EC 3.4.11.2), encoded by THENA_RS02645 or THENA_RS08380.
- H2O + gly-asn-L ⇌ Glycine + L-Asparagine in the cytosol. methionyl aminopeptidase, encoded by THENA_RS02645 or THENA_RS08380.
- CTP + 1,2-diisohexadecanoyl-sn-glycerol 3-phosphate ⇌ PPi + H+ + CDP-1,2-diisohexadecanoylglycerol in the cytosol. isohexadecanoyl-phosphatidate cytidylyltransferase (EC 2.7.7.41), encoded by THENA_RS03620.
- Glycerol-3-phosphate + CDP-1,2-diisohexadecanoylglycerol ⇌ CMP + Diisohexadecanoylphosphatidylglycerophosphate in the cytosol. isohexadecanoyl-CDPdiacylglycerol:sn-glycerol-3-phosphate 3-phosphatidyltransferase (EC 2.7.8.5), encoded by THENA_RS02920.
- S-Adenosyl-homocysteine + H+ + 5-Methyltetrahydropteroyltri-L-glutamate ⇌ S-Adenosyl-L-methionine + Tetrahydropteroyltri-L-glutamate in the cytosol. Methyltransferase (EC 2.1.1.-), encoded by THENA_RS07045.
- NAD + TTP ⇌ NADP + H+ + dTDP in the cytosol. NAD kinase (dTTP) (EC 2.7.1.23), encoded by THENA_RS05075.
- 24 UDP-N-acetylglucosamine + Palmitoyllipoteichoic acid (n=24), linked, unsubstituted ⇌ 24 UDP + Palmitoyllipoteichoic acid (n=24), linked, N-acetyl-D-glucosamine in the cytosol. palmitoyl-lipoteichoic acid synthesis (n=24), linked, N-acetylglucosamine substituted (EC 2.7.8.-), encoded by THENA_RS02970.
- H2O + gly-pro-L → Glycine + L-Proline in the cytosol. methionyl aminopeptidase, encoded by THENA_RS02645 or THENA_RS08380.
- CTP + 1,2-diisotetradecanoyl-sn-glycerol 3-phosphate ⇌ PPi + H+ + CDP-1,2-diisotetradecanoylglycerol in the cytosol. isotetradecanoyl-phosphatidate cytidylyltransferase (EC 2.7.7.41), encoded by THENA_RS03620.
- Glycerol-3-phosphate + CDP-1,2-diisotetradecanoylglycerol ⇌ CMP + Diisotetradecanoylphosphatidylglycerophosphate in the cytosol. isotetradecanoyl-CDPdiacylglycerol:sn-glycerol-3-phosphate 3-phosphatidyltransferase (EC 2.7.8.5), encoded by THENA_RS02920.
- CO2 + Acetyl-CoA + H+ + Reducedferredoxin ⇌ CoA + Pyruvate + Oxidizedferredoxin in the cytosol. pyruvate ferredoxin oxidoreductase (EC 1.2.7.1), encoded by THENA_RS02485 or THENA_RS02500 or THENA_RS02495 or THENA_RS02490.
- TPP + ALCTT ⇌ Pyruvate + 2-Hydroxyethyl-ThPP in the cytosol. 2-Acetolactate pyruvate-lyase (carboxylating) (EC 2.2.1.6), encoded by THENA_RS02860 and THENA_RS02855. KEGG R03050.
- 2-Oxobutyrate + 2-Hydroxyethyl-ThPP ⇌ TPP + 2-Aceto-2-hydroxybutanoate in the cytosol. (S)-2-Aceto-2-hydroxybutanoate pyruvate-lyase (carboxylating) (EC 2.2.1.6), encoded by THENA_RS02860 and THENA_RS02855. KEGG R04673.
- 24 UDP-N-acetylglucosamine + Anteisopentadecanoyllipoteichoic acid (n=24), linked, unsubstituted ⇌ 24 UDP + Anteisopentadecanoyllipoteichoic acid (n=24), linked, N-acetyl-D-glucosamine in the cytosol. anteisopentadecanoyl-lipoteichoic acid synthesis (n=24), linked, N-acetylglucosamine substituted (EC 2.7.8.-), encoded by THENA_RS02970.
- ATP + H2CO3 + AIR → ADP + Phosphate + H+ + 5'-Phosphoribosyl-4-carboxy-5-aminoimidazole in the cytosol. NCAIR synthetase and NCAIR mutase, encoded by THENA_RS03150.
- NADH + H+ + 14-methyl-trans-pentadec-2-enoyl-ACP → NAD + 14-methyl-pentadecanoyl-ACP in the cytosol. 14-methyl-trans-pentadec-2-enoyl-ACP:NAD+ oxidoreductase (A-specific) (EC 1.3.1.0), encoded by THENA_RS08580.
- H2O + AIR ⇌ 0.5 O2 + Phosphate + H+ + Glycolaldehyde + Toxopyrimidine in the cytosol. 4-amino-5-hydroxymethyl-2-methylpyrimidine synthetase, encoded by THENA_RS02510.
- Acetyl-CoA + Carboxybiotin-carboxyl-carrier protein → Malonyl-CoA + Holo-[carboxylase] in the cytosol. Acetyl-CoA:carbon-dioxide ligase (ADP-forming) (EC 6.4.1.2), encoded by THENA_RS06940 and THENA_RS06945. KEGG R04386.
- NADH + H+ + 10-methyl-trans-undec-2-enoyl-ACP → NAD + 10-methyl-undecanoyl-ACP in the cytosol. 10-methyl-trans-undec-2-enoyl-ACP:NAD+ oxidoreductase (A-specific) (EC 1.3.1.0), encoded by THENA_RS08580.
- Malonyl-acyl-carrierprotein- + 10-methyl-undecanoyl-ACP → CO2 + ACP + 12-methyl-3-oxo-tridecanoyl-ACP in the cytosol. 10-methyl-undecanoyl-ACP:malonyl-[acyl-carrier-protein] C-acyltransferase (decarboxylating) (EC 2.3.1.0), encoded by THENA_RS07355 and THENA_RS07330.
- NADPH + H+ + 12-methyl-3-oxo-tridecanoyl-ACP ⇌ NADP + 12-methyl-3-hydroxy-tridecanoyl-ACP in the cytosol. 12-methyl-3-oxo-tridecanoyl-ACP:NADP+ oxidoreductase (EC 1.1.1.0), encoded by THENA_RS07345.
- NADH + H+ + 6-methyl-trans-hept-2-enoyl-ACP → NAD + 6-methyl-heptanoyl-ACP in the cytosol. 6-methyl-trans-hept-2-enoyl-ACP:NAD+ oxidoreductase (A-specific) (EC 1.3.1.0), encoded by THENA_RS08580.
- Malonyl-acyl-carrierprotein- + 6-methyl-heptanoyl-ACP → CO2 + ACP + 8-methyl-3-oxo-nonanoyl-ACP in the cytosol. 6-methyl-heptanoyl-ACP:malonyl-[acyl-carrier-protein] C-acyltransferase (decarboxylating) (EC 2.3.1.0), encoded by THENA_RS07355 and THENA_RS07330.
- NADPH + H+ + 8-methyl-3-oxo-nonanoyl-ACP ⇌ NADP + 8-methyl-3-hydroxy-nonanoyl-ACP in the cytosol. 8-methyl-3-oxo-nonanoyl-ACP:NADP+ oxidoreductase (EC 1.1.1.0), encoded by THENA_RS07345.
- H+ + dATP + GMP ⇌ GDP + dADP in the cytosol. guanylate kinase (GMP:dATP), encoded by THENA_RS03990.
- → RNA transcription in the cytosol. RNA transcription, encoded by THENA_RS03050 and THENA_RS03610 and THENA_RS05020 and THENA_RS02675 and THENA_RS06665 and THENA_RS08390 and THENA_RS06660 and THENA_RS07280.
- H2O + NAD + Aminoacetaldehyde → NADH + Glycine + 2 H+ in the cytosol. aldehyde dehydrogenase (aminoacetaldehyde, NAD), encoded by THENA_RS04470 and THENA_RS01585.
- H2O + Ala-Leu → L-Alanine + L-Leucine in the cytosol. aminopeptidase (EC 3.4.13.18), encoded by THENA_RS02645 or THENA_RS08380.
- → Protein biosynthesis in the cytosol. Protein biosynthesis, encoded by THENA_RS01360 and THENA_RS02695 and THENA_RS03490 and THENA_RS02595 and THENA_RS02815 and THENA_RS01110 and THENA_RS03820 and THENA_RS03670 and THENA_RS03735 and THENA_RS04505 and THENA_RS04120 and THENA_RS02955 and THENA_RS06980 and THENA_RS02690 and THENA_RS02625 and THENA_RS02560 and THENA_RS02635 and THENA_RS03705 and THENA_RS05115 and THENA_RS06385 and THENA_RS02565 and THENA_RS03170 and THENA_RS08410 and THENA_RS02630 and THENA_RS09445 and THENA_RS07805 and THENA_RS02590 and THENA_RS05775 and THENA_RS02570 and THENA_RS02665 and THENA_RS04485 and THENA_RS07060 and THENA_RS04510 and THENA_RS06765 and THENA_RS06890 and THENA_RS02620 and THENA_RS02550 and THENA_RS02600 and THENA_RS07685 and THENA_RS03165 and THENA_RS02610 and THENA_RS01575 and THENA_RS02525 and THENA_RS02680 and THENA_RS02810 and THENA_RS02520 and THENA_RS01430 and THENA_RS02575 and THENA_RS02820 and THENA_RS07625 and THENA_RS02655 and THENA_RS05030 and THENA_RS02545 and THENA_RS03160 and THENA_RS02615 and THENA_RS03495 and THENA_RS02785 and THENA_RS02580 and THENA_RS02660 and THENA_RS06835 and THENA_RS02540 and THENA_RS05015 and THENA_RS07065 and THENA_RS02555 and THENA_RS02605 and THENA_RS02670 and THENA_RS01435 and THENA_RS07630 and THENA_RS03520 and THENA_RS09120.
- CTP + 1,2-dianteisopentadecanoyl-sn-glycerol 3-phosphate ⇌ PPi + H+ + CDP-1,2-dianteisopentadecanoylglycerol in the cytosol. anteisopentadecanoyl-phosphatidate cytidylyltransferase (EC 2.7.7.41), encoded by THENA_RS03620.
- Glycerol-3-phosphate + CDP-1,2-dianteisopentadecanoylglycerol ⇌ CMP + Dianteisopentadecanoylphosphatidylglycerophosphate in the cytosol. anteisopentadecanoyl-CDPdiacylglycerol:sn-glycerol-3-phosphate 3-phosphatidyltransferase (EC 2.7.8.5), encoded by THENA_RS02920.
- 45 UDPglucuronate + 45 UDP-N-acetyl-D-galactosamine ⇌ 45 UDP + 45 UMP + teichuronic acid (GlcA + GalNac, 45 repeating unit) in the cytosol. teichuronic acid (n=45), unlinked, GalNAc-GlcA repeated, encoded by THENA_RS04355.
- ALCTT ⇌ 2-Oxo-3-hydroxyisovalerate in the cytosol. 2-Acetolactate methylmutase (EC 5.4.99.3), encoded by THENA_RS02865. KEGG R03052.
- hexadecanoyl-acp + Malonyl-acyl-carrierprotein- → CO2 + ACP + 3-Oxooctodecanoyl-ACP in the cytosol. 3-Oxooctodecanoyl-ACP:malonyl-[acyl-carrier-protein] C-acyltransferase (decarboxylating) (EC 2.3.1.0), encoded by THENA_RS07355 and THENA_RS07330.
- NADPH + H+ + 3-Oxooctodecanoyl-ACP ⇌ NADP + 3-Hydroxyoctodecanoyl-ACP in the cytosol. 3-Hydroxyoctodecanoyl-ACP:NADP+ oxidoreductase (EC 1.1.1.0), encoded by THENA_RS07345.
- 24 UDP-N-acetylglucosamine + Isopentadecanoyllipoteichoic acid (n=24), linked, unsubstituted ⇌ 24 UDP + Isopentadecanoyllipoteichoic acid (n=24), linked, N-acetyl-D-glucosamine in the cytosol. isopentadecanoyl-lipoteichoic acid synthesis (n=24), linked, N-acetylglucosamine substituted (EC 2.7.8.-), encoded by THENA_RS02970.
- H2O + 5-Hydroxyisourate → CO2 + H+ + (R)-Allantoin in the cytosol. rxn04132, no gene assigned. KEGG R06063.
- 24 UDP-N-acetylglucosamine + Isoheptadecanoyllipoteichoic acid (n=24), linked, unsubstituted ⇌ 24 UDP + Isoheptadecanoyllipoteichoic acid (n=24), linked, N-acetyl-D-glucosamine in the cytosol. isoheptadecanoyl-lipoteichoic acid synthesis (n=24), linked, N-acetylglucosamine substituted (EC 2.7.8.-), encoded by THENA_RS02970.
- NADH + H+ + 4-methyl-trans-pent-2-enoyl-ACP → NAD + 4-methyl-pentanoyl-ACP in the cytosol. 4-methyl-trans-pent-2-enoyl-ACP:NAD+ oxidoreductase (A-specific) (EC 1.3.1.0), encoded by THENA_RS08580.
- Malonyl-acyl-carrierprotein- + 4-methyl-pentanoyl-ACP → CO2 + ACP + 6-methyl-3-oxo-heptanoyl-ACP in the cytosol. 4-methyl-pentanoyl-ACP:malonyl-[acyl-carrier-protein] C-acyltransferase (decarboxylating) (EC 2.3.1.0), encoded by THENA_RS07355 and THENA_RS07330.
- NADPH + H+ + 6-methyl-3-oxo-heptanoyl-ACP ⇌ NADP + 6-methyl-3-hydroxy-heptanoyl-ACP in the cytosol. 6-methyl-3-oxo-heptanoyl-ACP:NADP+ oxidoreductase (EC 1.1.1.0), encoded by THENA_RS07345.
- NADH + H+ + 12-methyl-trans-tridec-2-enoyl-ACP → NAD + 12-methyl-tridecanoyl-ACP in the cytosol. 12-methyl-trans-tridec-2-enoyl-ACP:NAD+ oxidoreductase (A-specific) (EC 1.3.1.0), encoded by THENA_RS08580.
- Malonyl-acyl-carrierprotein- + 12-methyl-tridecanoyl-ACP → CO2 + ACP + 14-methyl-3-oxo-pentadecanoyl-ACP in the cytosol. 12-methyl-tridecanoyl-ACP:malonyl-[acyl-carrier-protein] C-acyltransferase (decarboxylating) (EC 2.3.1.0), encoded by THENA_RS07355 and THENA_RS07330.
- NADPH + H+ + 14-methyl-3-oxo-pentadecanoyl-ACP ⇌ NADP + 14-methyl-3-hydroxy-pentadecanoyl-ACP in the cytosol. 14-methyl-3-oxo-pentadecanoyl-ACP:NADP+ oxidoreductase (EC 1.1.1.0), encoded by THENA_RS07345.
- H2O + Glycerone-phosphate → Phosphate + Glycerone in the cytosol. Glycerone phosphate phosphohydrolase (alkaline optimum) (EC 3.1.3.1, 3.1.3.2), encoded by THENA_RS00425 and THENA_RS09700. KEGG R01010.
- H+ + Glycerol-3-phosphate + Palmitoyl-CoA → CoA + 1-hexadecanoyl-sn-glycerol 3-phosphate in the cytosol. glycerol-3-phosphate: acyl-coa acyltransferase (16:0) (EC 2.3.1.15), encoded by THENA_RS07360 and THENA_RS00640.
- 24 UDP-N-acetylglucosamine + Stearoyllipoteichoic acid (n=24), linked, unsubstituted ⇌ 24 UDP + Stearoyllipoteichoic acid (n=24), linked, N-acetyl-D-glucosamine in the cytosol. stearoyl-lipoteichoic acid synthesis (n=24), linked, N-acetylglucosamine substituted (EC 2.7.8.-), encoded by THENA_RS02970.
- CTP + 1,2-diisopentadecanoyl-sn-glycerol 3-phosphate ⇌ PPi + H+ + CDP-1,2-diisopentadecanoylglycerol in the cytosol. isopentadecanoyl-phosphatidate cytidylyltransferase (EC 2.7.7.41), encoded by THENA_RS03620.
- Glycerol-3-phosphate + CDP-1,2-diisopentadecanoylglycerol ⇌ CMP + Diisopentadecanoylphosphatidylglycerophosphate in the cytosol. isopentadecanoyl-CDPdiacylglycerol:sn-glycerol-3-phosphate 3-phosphatidyltransferase (EC 2.7.8.5), encoded by THENA_RS02920.
- 24 UDP-N-acetylglucosamine + Isohexadecanoyllipoteichoic acid (n=24), linked, unsubstituted ⇌ 24 UDP + Isohexadecanoyllipoteichoic acid (n=24), linked, N-acetyl-D-glucosamine in the cytosol. isohexadecanoyl-lipoteichoic acid synthesis (n=24), linked, N-acetylglucosamine substituted (EC 2.7.8.-), encoded by THENA_RS02970.
- NADH + H+ + 8-methyl-trans-non-2-enoyl-ACP → NAD + 8-methyl-nonanoyl-ACP in the cytosol. 8-methyl-trans-non-2-enoyl-ACP:NAD+ oxidoreductase (A-specific) (EC 1.3.1.0), encoded by THENA_RS08580.
- Malonyl-acyl-carrierprotein- + 8-methyl-nonanoyl-ACP → CO2 + ACP + 10-methyl-3-oxo-undecanoyl-ACP in the cytosol. 8-methyl-nonanoyl-ACP:malonyl-[acyl-carrier-protein] C-acyltransferase (decarboxylating) (EC 2.3.1.0), encoded by THENA_RS07355 and THENA_RS07330.
- NADPH + H+ + 10-methyl-3-oxo-undecanoyl-ACP ⇌ NADP + 10-methyl-3-hydroxy-undecanoyl-ACP in the cytosol. 10-methyl-3-oxo-undecanoyl-ACP:NADP+ oxidoreductase (EC 1.1.1.0), encoded by THENA_RS07345.
- H2O + 5-Hydroxyisourate → CO2 + H+ + Allantoin in the cytosol. rxn04133, no gene assigned. KEGG R06064.
- H2O2 + trdrd → 2 H2O + trdox in the cytosol. hydrogen peroxide reductase (thioredoxin) (EC 1.11.1.-), encoded by THENA_RS07040.
- 24 UDP-N-acetylglucosamine + Myristoyllipoteichoic acid (n=24), linked, unsubstituted ⇌ 24 UDP + Myristoyllipoteichoic acid (n=24), linked, N-acetyl-D-glucosamine in the cytosol. myristoyl-lipoteichoic acid synthesis (n=24), linked, N-acetylglucosamine substituted (EC 2.7.8.-), encoded by THENA_RS02970.
- NADH + H+ + trans-Octodec-2-enoyl-ACP → NAD + Octodecanoyl-ACP in the cytosol. trans-Octodec-2-enoyl-ACP:NAD+ oxidoreductase (A-specific) (EC 1.3.1.0), encoded by THENA_RS08580.
- 24 UDP-N-acetylglucosamine + Isotetradecanoyllipoteichoic acid (n=24), linked, unsubstituted ⇌ 24 UDP + Isotetradecanoyllipoteichoic acid (n=24), linked, N-acetyl-D-glucosamine in the cytosol. isotetradecanoyl-lipoteichoic acid synthesis (n=24), linked, N-acetylglucosamine substituted (EC 2.7.8.-), encoded by THENA_RS02970.
- NAD + 4-Hydroxy-benzylalcohol → NADH + H+ + p-Hydroxybenzaldehyde in the cytosol. 4-hydroxy-benzyl-alcohol dehydrogenase, no gene assigned.
- Isopentenyldiphosphate + all-trans-Heptaprenyl diphosphate → PPi + H+ + Farnesylfarnesylgeraniol in the cytosol. rxn12008 (EC 2.5.1.-), no gene assigned. KEGG R05611.
- O2 + 2-Octaprenyl-6-methoxyphenol → H2O + 2-Octaprenyl-6-methoxy-1,4-benzoquinone in the cytosol. 2-octaprenyl-6-methoxyphenol hydroxylase, no gene assigned.
- 2 Phosphatidylglycerol dioctadecanoyl → Glycerol + Stearoylcardiolipin (B. subtilis) in the cytosol. stearoyl-cardiolipin synthase, no gene assigned.
- D-glucose-6-phosphate → D-fructose-6-phosphate in the cytosol. D-glucose-6-phosphate aldose-ketose-isomerase (EC 5.3.1.9), no gene assigned. KEGG R00771.
- 2-Oxoglutarate + H+ + Isochorismate → CO2 + Pyruvate + SHCHC in the cytosol. menaquinone biosynthesis protein-related (EC 2.5.1.64, 4.1.1.71, 4.1.3.-), no gene assigned.
- 6 H+ + Sulfite + 3 Reducedferredoxin → 3 H2O + H2S + 3 Oxidizedferredoxin in the cytosol. sulphite reductase (EC 1.8.7.1), no gene assigned.
- H+ + 5-Methylthioadenosine + L-Homoserine → H2O + S-Adenosyl-L-methionine in the cytosol. S-Adenosyl-L-methionine hydrolase (EC 3.3.1.2), no gene assigned. KEGG R00175.
- O2 + 2 2-Octaprenylphenol → 2 2-Octaprenyl-6-hydroxyphenol in the cytosol. 2-octaprenylphenol hydroxylase, no gene assigned.